# Metabolic pathways - Enterobacter sp. HK169 (part 4 of 8)
KEGG pathway enhk01100
Organism: Enterobacter sp. HK169 (Prokaryotes > Bacteria > Enterobacteria > Enterobacter)
Projected from a reference pathway through KEGG orthologs, so not all of it need apply to this organism.
Only part of this genome's gene assignments is listed here.

Assimilatory nitrate reduction, nitrate => ammonia (module M00531, complete in this genome)
Step 1: Nitrate <=> Nitrite. Nitrite + Acceptor + H2O <=> Nitrate + Reduced acceptor (R00798, EC 1.7.99.-). Catalysed by nitrate reductase / nitrite oxidoreductase, alpha subunit: narG (EnteroDNA1_00949); nitrate reductase / nitrite oxidoreductase, beta subunit: narH (EnteroDNA1_00948); nitrate reductase gamma subunit: narI (EnteroDNA1_00946).
Step 2: Nitrite <=> Ammonia. Ammonia + 3 NAD+ + 2 H2O <=> Nitrite + 3 NADH + 3 H+ (R00787, EC 1.7.1.4). Catalysed by nitrite reductase [NAD(P)H]: nasD_1 (EnteroDNA1_00955). Alternatively: Ammonia + 3 NADP+ + 2 H2O <=> Nitrite + 3 NADPH + 3 H+ (R00789, EC 1.7.1.4). Catalysed by nitrite reductase [NAD(P)H]: nasD_1.

Arginine biosynthesis, ornithine => arginine (module M00844, complete in this genome)
Step 1: Carbamoyl phosphate + L-Ornithine <=> L-Citrulline. Carbamoyl phosphate + L-Ornithine <=> Orthophosphate + L-Citrulline (R01398, EC 2.1.3.3). Catalysed by ornithine carbamoyltransferase: argF_1 (EnteroDNA1_03258), argF_2 (EnteroDNA1_03264).
Step 2: L-Citrulline + L-Aspartate <=> N-(L-Arginino)succinate. ATP + L-Citrulline + L-Aspartate <=> AMP + Diphosphate + N-(L-Arginino)succinate (R01954, EC 6.3.4.5). Catalysed by argininosuccinate synthase: argG (EnteroDNA1_02251).
Step 3: N-(L-Arginino)succinate <=> L-Arginine + Fumarate. N-(L-Arginino)succinate <=> Fumarate + L-Arginine (R01086, EC 4.3.2.1). Catalysed by argininosuccinate lyase: argH (EnteroDNA1_02648).

C10-C20 isoprenoid biosynthesis, bacteria (module M00364, complete in this genome)
Step 1: Dimethylallyl diphosphate + Isopentenyl diphosphate <=> Geranyl diphosphate. Dimethylallyl diphosphate + Isopentenyl diphosphate <=> Diphosphate + Geranyl diphosphate (R01658, EC 2.5.1.1). Catalysed by farnesyl diphosphate synthase: ispA (EnteroDNA1_03722).
Step 2: Geranyl diphosphate + Isopentenyl diphosphate <=> trans,trans-Farnesyl diphosphate. Geranyl diphosphate + Isopentenyl diphosphate <=> Diphosphate + trans,trans-Farnesyl diphosphate (R02003, EC 2.5.1.10). Catalysed by farnesyl diphosphate synthase: ispA.
Step 3: trans,trans-Farnesyl diphosphate + Isopentenyl diphosphate <=> Geranylgeranyl diphosphate. Reaction R02061.

Glutathione biosynthesis, glutamate => glutathione (module M00118, complete in this genome)
Step 1: L-Glutamate <=> gamma-L-Glutamyl-L-cysteine. ATP + L-Glutamate + L-Cysteine <=> ADP + Orthophosphate + gamma-L-Glutamyl-L-cysteine (R00894, EC 6.3.2.2). Catalysed by glutamate---cysteine ligase: gshA (EnteroDNA1_01831); glutamate---cysteine ligase / carboxylate-amine ligase: ybdK (EnteroDNA1_03862).
Step 2: gamma-L-Glutamyl-L-cysteine <=> Glutathione. ATP + gamma-L-Glutamyl-L-cysteine + Glycine <=> ADP + Orthophosphate + Glutathione (R00497, EC 6.3.2.3). Catalysed by glutathione synthase: gshB (EnteroDNA1_02037).

Phosphate acetyltransferase-acetate kinase pathway, acetyl-CoA => acetate (module M00579, complete in this genome)
Step 1: Acetyl-CoA <=> Acetyl phosphate. Acetyl-CoA + Orthophosphate <=> CoA + Acetyl phosphate (R00230, EC 2.3.1.8). Catalysed by phosphate acetyltransferase: pta (EnteroDNA1_01478).
Step 2: Acetyl phosphate <=> Acetate. ATP + Acetate <=> ADP + Acetyl phosphate (R00315, EC 2.7.2.1). Catalysed by acetate kinase: ackA (EnteroDNA1_01477).

Phosphatidylethanolamine (PE) biosynthesis, PA => PS => PE (module M00093, complete in this genome)
Step 1: Phosphatidate <=> CDP-diacylglycerol. Reaction R01799.
Step 2: CDP-diacylglycerol <=> Phosphatidylserine. CDP-diacylglycerol + L-Serine <=> CMP + Phosphatidylserine (R01800, EC 2.7.8.8). Catalysed by CDP-diacylglycerol---serine O-phosphatidyltransferase: pssA (EnteroDNA1_01707).
Step 3: Phosphatidylserine <=> Phosphatidylethanolamine. Phosphatidylserine <=> Phosphatidylethanolamine + CO2 (R02055, EC 4.1.1.65). Catalysed by phosphatidylserine decarboxylase: psd (EnteroDNA1_03167).

Glycogen degradation, glycogen => glucose-6P (module M00855, complete in this genome)
Step 1: Starch <=> D-Glucose 1-phosphate. Starch + Orthophosphate <=> Amylose + D-Glucose 1-phosphate (R02111, EC 2.4.1.1). Catalysed by glycogen phosphorylase: malP_1 (EnteroDNA1_02463), malP_2 (EnteroDNA1_02469); 4-alpha-glucanotransferase: malQ (EnteroDNA1_02462); glycogen debranching enzyme: glgX_2 (EnteroDNA1_02472).
Step 2: D-Glucose 1-phosphate <=> D-Glucose 6-phosphate (R08639, EC 5.4.2.2). Catalysed by phosphoglucomutase: pgm (EnteroDNA1_03995).

Proline degradation, proline => glutamate (module M00970, complete in this genome)
Step 1: L-Proline <=> (S)-1-Pyrroline-5-carboxylate. L-Proline + Quinone <=> (S)-1-Pyrroline-5-carboxylate + Hydroquinone (R01253, EC 1.5.5.2). Catalysed by RHH-type transcriptional regulator, proline utilization regulon repressor / proline dehydrogenase / delta 1-pyrroline-5-carboxylate dehydrogenase: putA (EnteroDNA1_00058).
Step 2: (S)-1-Pyrroline-5-carboxylate <=> L-Glutamate 5-semialdehyde. L-Glutamate 5-semialdehyde <=> (S)-1-Pyrroline-5-carboxylate + H2O (R03314). Non-enzymatic.
Step 3: L-Glutamate 5-semialdehyde <=> L-Glutamate. L-Glutamate 5-semialdehyde + NADP+ + H2O <=> L-Glutamate + NADPH + H+ (R13148, EC 1.2.1.88). Catalysed by RHH-type transcriptional regulator, proline utilization regulon repressor / proline dehydrogenase / delta 1-pyrroline-5-carboxylate dehydrogenase: putA.

Thiamine salvage pathway, HMP/HET => TMP (module M00899, complete in this genome)
Step 1: 5-(2-Hydroxyethyl)-4-methylthiazole <=> 4-Methyl-5-(2-phosphooxyethyl)thiazole. ATP + 5-(2-Hydroxyethyl)-4-methylthiazole <=> ADP + 4-Methyl-5-(2-phosphooxyethyl)thiazole (R04448, EC 2.7.1.50). Catalysed by hydroxyethylthiazole kinase: thiM (EnteroDNA1_01340).
Step 2: New starting compound: 4-Amino-5-hydroxymethyl-2-methylpyrimidine <=> 4-Amino-2-methyl-5-(phosphooxymethyl)pyrimidine. Reaction R03471.
Step 3: 4-Amino-2-methyl-5-(phosphooxymethyl)pyrimidine <=> 4-Amino-5-hydroxymethyl-2-methylpyrimidine diphosphate. Reaction R04509.
Step 4: 4-Amino-5-hydroxymethyl-2-methylpyrimidine diphosphate + 4-Methyl-5-(2-phosphooxyethyl)thiazole <=> Thiamin monophosphate. 4-Amino-5-hydroxymethyl-2-methylpyrimidine diphosphate + 4-Methyl-5-(2-phosphooxyethyl)thiazole <=> Diphosphate + Thiamin monophosphate (R03223, EC 2.5.1.3). Catalysed by thiamine-phosphate pyrophosphorylase: thiE.

GDP-L-Fuc biosynthesis, GDP-Man => GDP-L-Fuc (module M01016, complete in this genome)
Step 1: GDP-mannose <=> GDP-4-dehydro-6-deoxy-D-mannose. GDP-mannose <=> GDP-4-dehydro-6-deoxy-D-mannose + H2O (R00888, EC 4.2.1.47). Catalysed by GDPmannose 4,6-dehydratase: gmd (EnteroDNA1_01307).
Step 2: GDP-4-dehydro-6-deoxy-D-mannose <=> GDP-L-fucose. GDP-L-fucose + NADP+ <=> GDP-4-dehydro-6-deoxy-D-mannose + NADPH + H+ (R05692, EC 1.1.1.271). Catalysed by GDP-L-fucose synthase: fcl (EnteroDNA1_01306).

GDP-Man biosynthesis, Fru-6P => GDP-Man (module M01000, complete in this genome)
Step 1: D-Fructose 6-phosphate <=> D-Mannose 6-phosphate. Reaction R00772.
Step 2: D-Mannose 6-phosphate <=> D-Mannose 1-phosphate (R01818, EC 5.4.2.8). Catalysed by phosphomannomutase: algC (EnteroDNA1_01302).
Step 3: D-Mannose 1-phosphate <=> GDP-mannose. GTP + D-Mannose 1-phosphate <=> Diphosphate + GDP-mannose (R00885, EC 2.7.7.13). Catalysed by mannose-1-phosphate guanylyltransferase: manC1 (EnteroDNA1_01303).

Tetrahydrofolate biosynthesis, GTP => THF (module M00126, partly present)
Step 1: GTP <=> Formamidopyrimidine nucleoside triphosphate. Reaction R00428 (folE), as in step 1 of module M00988.
Step 2: Formamidopyrimidine nucleoside triphosphate <=> 2,5-Diaminopyrimidine nucleoside triphosphate. Reaction R05046 (folE), as in step 2 of module M00988.
Step 3: 2,5-Diaminopyrimidine nucleoside triphosphate <=> 2,5-Diamino-6-(5'-triphosphoryl-3',4'-trihydroxy-2'-oxopentyl)-amino-4-oxopyrimidine. Reaction R05048 (folE), as in step 3 of module M00988.
Step 4: 2,5-Diamino-6-(5'-triphosphoryl-3',4'-trihydroxy-2'-oxopentyl)-amino-4-oxopyrimidine <=> 7,8-Dihydroneopterin 3'-triphosphate. Reaction R04639 (folE), as in step 4 of module M00988.
Step 5: 7,8-Dihydroneopterin 3'-triphosphate <=> Dihydroneopterin phosphate. Reaction R04638.
Step 6: Dihydroneopterin phosphate <=> 7,8-Dihydroneopterin. Reaction R04621.
Alternative to steps 5-6: 7,8-Dihydroneopterin 3'-triphosphate <=> 7,8-Dihydroneopterin. 7,8-Dihydroneopterin 3'-triphosphate + 3 H2O <=> 7,8-Dihydroneopterin + 3 Orthophosphate (R04620, EC 3.1.3.1). Catalysed by alkaline phosphatase: phoA (EnteroDNA1_03684).
Step 7: 7,8-Dihydroneopterin <=> 6-(Hydroxymethyl)-7,8-dihydropterin. 7,8-Dihydroneopterin <=> Glycolaldehyde + 6-(Hydroxymethyl)-7,8-dihydropterin (R03504, EC 4.1.2.25). Catalysed by 7,8-dihydroneopterin aldolase/epimerase/oxygenase: folB (EnteroDNA1_02126).
Step 8: 6-(Hydroxymethyl)-7,8-dihydropterin <=> 6-Hydroxymethyl-7,8-dihydropterin diphosphate. ATP + 6-(Hydroxymethyl)-7,8-dihydropterin <=> AMP + 6-Hydroxymethyl-7,8-dihydropterin diphosphate (R03503, EC 2.7.6.3). Catalysed by 2-amino-4-hydroxy-6-hydroxymethyldihydropteridine diphosphokinase: folK (EnteroDNA1_03537).
Step 9: From the product of step 7: 6-(Hydroxymethyl)-7,8-dihydropterin <=> Dihydropteroate. 6-(Hydroxymethyl)-7,8-dihydropterin + 4-Aminobenzoate <=> Dihydropteroate + H2O (R03066, EC 2.5.1.15). Catalysed by dihydropteroate synthase: folP (EnteroDNA1_02255).
Step 10: From the product of step 8: 6-Hydroxymethyl-7,8-dihydropterin diphosphate <=> Dihydropteroate. 6-Hydroxymethyl-7,8-dihydropterin diphosphate + 4-Aminobenzoate <=> Diphosphate + Dihydropteroate (R03067, EC 2.5.1.15). Catalysed by dihydropteroate synthase: folP.
Step 11: Dihydropteroate <=> Dihydrofolate. Reaction R02237.
Step 12: Dihydrofolate <=> Tetrahydrofolate. Tetrahydrofolate + NAD+ <=> Dihydrofolate + NADH + H+ (R00936, EC 1.5.1.3). Catalysed by dihydrofolate reductase: folA (EnteroDNA1_03451); dihydromonapterin reductase / dihydrofolate reductase: folM (EnteroDNA1_00365). Alternatively: Tetrahydrofolate + NADP+ <=> Dihydrofolate + NADPH + H+ (R00939, EC 1.5.1.3). Catalysed by dihydrofolate reductase: folA; dihydromonapterin reductase / dihydrofolate reductase: folM.

Reductive citrate cycle (Arnon-Buchanan cycle) (module M00173, partly present)
Step 1: Acetyl-CoA <=> Pyruvate. Reaction R01196 (nifJ), as in the alternative to steps 1-3 of module M00307. Alternatively: Reaction R10866 (nifJ), as in the alternative to steps 1-3 of module M00307.
Step 2: Pyruvate <=> Phosphoenolpyruvate. ATP + Pyruvate + H2O <=> AMP + Phosphoenolpyruvate + Orthophosphate (R00199, EC 2.7.9.2). Catalysed by pyruvate, water dikinase: ppsA (EnteroDNA1_00269).
Step 3: Phosphoenolpyruvate <=> Oxaloacetate. Orthophosphate + Oxaloacetate <=> H2O + Phosphoenolpyruvate + CO2 (R00345, EC 4.1.1.31). Catalysed by phosphoenolpyruvate carboxylase: ppc (EnteroDNA1_02652).
Step 4: Oxaloacetate <=> (S)-Malate. Reaction R00342 (mdh), as in step 10 of module M00009.
Step 5: (S)-Malate <=> Fumarate. Reaction R01082 (fumC), as in step 9 of module M00009.
Step 6: Fumarate <=> Succinate. Reaction R02164 (sdhA, sdhB, sdhD, frdA, frdB, frdC, frdD), as in step 8 of module M00009.
Step 7: Succinate <=> Succinyl-CoA. Reaction R00405 (sucD_2, sucC), as in step 7 of module M00009.
Step 8: Succinyl-CoA <=> 2-Oxoglutarate. Reaction R01197.
Step 9: 2-Oxoglutarate <=> Isocitrate. Reaction R00267 (icd), as in step 3 of module M00009.
Step 10: Isocitrate <=> cis-Aconitate. Reaction R01900 (acnB), as in step 2 of module M00009.
Step 11: cis-Aconitate <=> Citrate. Reaction R01325 (acnB), as in step 2 of module M00009.
Step 12: Citrate <=> (3S)-Citryl-CoA. Reaction R01322.
Step 13: (3S)-Citryl-CoA <=> Oxaloacetate + Acetyl-CoA. Reaction R00354.

Methionine salvage pathway (module M00034, partly present)
Step 1: L-Methionine <=> S-Adenosyl-L-methionine. Orthophosphate + Diphosphate + S-Adenosyl-L-methionine <=> ATP + L-Methionine + H2O (R00177, EC 2.5.1.6). Catalysed by S-adenosylmethionine synthetase: metK (EnteroDNA1_02032).
Step 2: S-Adenosyl-L-methionine <=> S-Adenosylmethioninamine. S-Adenosyl-L-methionine + H+ <=> S-Adenosylmethioninamine + CO2 (R00178, EC 4.1.1.50). Catalysed by S-adenosylmethionine decarboxylase: speD (EnteroDNA1_03523).
Step 3: S-Adenosylmethioninamine <=> 5'-Methylthioadenosine. Reaction R01920.
Step 4: 5'-Methylthioadenosine <=> 5-Methylthio-D-ribose. 5'-Methylthioadenosine + H2O <=> Adenine + 5-Methylthio-D-ribose (R01401, EC 3.2.2.9). Catalysed by adenosylhomocysteine nucleosidase: mtnN (EnteroDNA1_03554).
Step 5: 5-Methylthio-D-ribose <=> S-Methyl-5-thio-D-ribose 1-phosphate. ATP + 5-Methylthio-D-ribose <=> ADP + S-Methyl-5-thio-D-ribose 1-phosphate (R04143, EC 2.7.1.100). Catalysed by 5-methylthioribose kinase: mtnK (EnteroDNA1_03922).
Step 6: S-Methyl-5-thio-D-ribose 1-phosphate <=> S-Methyl-5-thio-D-ribulose 1-phosphate (R04420, EC 5.3.1.23). Catalysed by methylthioribose-1-phosphate isomerase: mtnA (EnteroDNA1_03923).
Step 7: S-Methyl-5-thio-D-ribulose 1-phosphate <=> 2,3-Diketo-5-methylthiopentyl-1-phosphate. S-Methyl-5-thio-D-ribulose 1-phosphate <=> 2,3-Diketo-5-methylthiopentyl-1-phosphate + H2O (R07392, EC 4.2.1.109). Catalysed by methylthioribulose-1-phosphate dehydratase: mtnB (EnteroDNA1_03927).
Step 8: 2,3-Diketo-5-methylthiopentyl-1-phosphate <=> 2-Hydroxy-3-keto-5-methylthiopentenyl-1-phosphate. Reaction R07393.
Step 9: 2-Hydroxy-3-keto-5-methylthiopentenyl-1-phosphate <=> 1,2-Dihydroxy-5-(methylthio)pent-1-en-3-one. Reaction R07394.
Alternative to steps 8-9: 2,3-Diketo-5-methylthiopentyl-1-phosphate <=> 1,2-Dihydroxy-5-(methylthio)pent-1-en-3-one. 2,3-Diketo-5-methylthiopentyl-1-phosphate + H2O <=> 1,2-Dihydroxy-5-(methylthio)pent-1-en-3-one + Orthophosphate (R07395, EC 3.1.3.77). Catalysed by enolase-phosphatase E1: mtnC (EnteroDNA1_03926).
Step 10: 1,2-Dihydroxy-5-(methylthio)pent-1-en-3-one <=> 4-Methylthio-2-oxobutanoic acid. 1,2-Dihydroxy-5-(methylthio)pent-1-en-3-one + Oxygen <=> 4-Methylthio-2-oxobutanoic acid + Formate (R07364, EC 1.13.11.54). Catalysed by 1,2-dihydroxy-3-keto-5-methylthiopentene dioxygenase: mtnD (EnteroDNA1_03925).
Step 11: 4-Methylthio-2-oxobutanoic acid <=> L-Methionine. 4-Methylthio-2-oxobutanoic acid + L-Glutamate <=> L-Methionine + 2-Oxoglutarate (R07396, EC 2.6.1.57). Catalysed by aromatic-amino-acid transaminase: tyrB.

Riboflavin biosynthesis, plants and bacteria, GTP => riboflavin/FMN/FAD (module M00125, partly present)
Step 1: GTP <=> 2,5-Diamino-6-(5-phospho-D-ribosylamino)pyrimidin-4(3H)-one. GTP + 4 H2O <=> Formate + 2,5-Diamino-6-(5-phospho-D-ribosylamino)pyrimidin-4(3H)-one + 2 Orthophosphate (R00425, EC 3.5.4.25). Catalysed by GTP cyclohydrolase II: ribA (EnteroDNA1_00860).
Step 2: 2,5-Diamino-6-(5-phospho-D-ribosylamino)pyrimidin-4(3H)-one <=> 5-Amino-6-(5'-phosphoribosylamino)uracil. 2,5-Diamino-6-(5-phospho-D-ribosylamino)pyrimidin-4(3H)-one + H2O <=> 5-Amino-6-(5'-phosphoribosylamino)uracil + Ammonia (R03459, EC 3.5.4.26). Catalysed by diaminohydroxyphosphoribosylaminopyrimidine deaminase / 5-amino-6-(5-phosphoribosylamino)uracil reductase: ribD (EnteroDNA1_03716).
Step 3: 5-Amino-6-(5'-phosphoribosylamino)uracil <=> 5-Amino-6-(5'-phospho-D-ribitylamino)uracil. 5-Amino-6-(5'-phospho-D-ribitylamino)uracil + NADP+ <=> 5-Amino-6-(5'-phosphoribosylamino)uracil + NADPH + H+ (R03458, EC 1.1.1.193). Catalysed by diaminohydroxyphosphoribosylaminopyrimidine deaminase / 5-amino-6-(5-phosphoribosylamino)uracil reductase: ribD.
Step 4: 5-Amino-6-(5'-phospho-D-ribitylamino)uracil <=> 5-Amino-6-(1-D-ribitylamino)uracil. 5-Amino-6-(5'-phospho-D-ribitylamino)uracil + H2O <=> 5-Amino-6-(1-D-ribitylamino)uracil + Orthophosphate (R07280, EC 3.1.3.104). Catalysed by FMN hydrolase / 5-amino-6-(5-phospho-D-ribitylamino)uracil phosphatase: yigB (EnteroDNA1_02590).
Step 5: New starting compound: D-Ribulose 5-phosphate <=> L-3,4-Dihydroxybutan-2-one 4-phosphate. D-Ribulose 5-phosphate <=> L-3,4-Dihydroxybutan-2-one 4-phosphate + Formate (R07281, EC 4.1.99.12). Catalysed by 3,4-dihydroxy 2-butanone 4-phosphate synthase: ribB (EnteroDNA1_02118).
Step 6: 5-Amino-6-(1-D-ribitylamino)uracil + L-3,4-Dihydroxybutan-2-one 4-phosphate <=> 6,7-Dimethyl-8-(D-ribityl)lumazine. 5-Amino-6-(1-D-ribitylamino)uracil + L-3,4-Dihydroxybutan-2-one 4-phosphate <=> 6,7-Dimethyl-8-(D-ribityl)lumazine + 2 H2O + Orthophosphate (R04457, EC 2.5.1.78). Catalysed by 6,7-dimethyl-8-ribityllumazine synthase: ribE (EnteroDNA1_03717).
Step 7: 6,7-Dimethyl-8-(D-ribityl)lumazine <=> Riboflavin. 2 6,7-Dimethyl-8-(D-ribityl)lumazine <=> Riboflavin + 5-Amino-6-(1-D-ribitylamino)uracil (R00066, EC 2.5.1.9). Catalysed by riboflavin synthase: ribC (EnteroDNA1_00308).
Step 8: Riboflavin <=> FMN. Reaction R00549.
Step 9: FMN <=> FAD. Reaction R00161.

Menaquinone biosynthesis, chorismate (+ polyprenyl-PP) => menaquinol (module M00116, partly present)
Step 1: Chorismate <=> Isochorismate (R01717, EC 5.4.4.2). Catalysed by menaquinone-specific isochorismate synthase: menF (EnteroDNA1_01452).
Step 2: Isochorismate <=> 2-Succinyl-5-enolpyruvyl-6-hydroxy-3-cyclohexene-1-carboxylate. Isochorismate + 2-Oxoglutarate <=> 2-Succinyl-5-enolpyruvyl-6-hydroxy-3-cyclohexene-1-carboxylate + CO2 (R08165, EC 2.2.1.9). Catalysed by 2-succinyl-5-enolpyruvyl-6-hydroxy-3-cyclohexene-1-carboxylate synthase: menD (EnteroDNA1_01451).
Step 3: 2-Succinyl-5-enolpyruvyl-6-hydroxy-3-cyclohexene-1-carboxylate <=> (1R,6R)-6-Hydroxy-2-succinylcyclohexa-2,4-diene-1-carboxylate. Reaction R08166.
Step 4: (1R,6R)-6-Hydroxy-2-succinylcyclohexa-2,4-diene-1-carboxylate <=> 2-Succinylbenzoate. 2-Succinylbenzoate + H2O <=> (1R,6R)-6-Hydroxy-2-succinylcyclohexa-2,4-diene-1-carboxylate (R04031, EC 4.2.1.113). Catalysed by o-succinylbenzoate synthase: menC (EnteroDNA1_01448).
Step 5: 2-Succinylbenzoate <=> 2-Succinylbenzoyl-CoA. ATP + 2-Succinylbenzoate + CoA <=> AMP + Diphosphate + 2-Succinylbenzoyl-CoA (R04030, EC 6.2.1.26). Catalysed by o-succinylbenzoate---CoA ligase: menE (EnteroDNA1_01447).
Step 6: 2-Succinylbenzoyl-CoA <=> 1,4-Dihydroxy-2-naphthoyl-CoA. 2-Succinylbenzoyl-CoA <=> 1,4-Dihydroxy-2-naphthoyl-CoA + H2O (R07263, EC 4.1.3.36). Catalysed by naphthoate synthase: menB (EnteroDNA1_01449).
Step 7: 1,4-Dihydroxy-2-naphthoyl-CoA <=> 1,4-Dihydroxy-2-naphthoate. 1,4-Dihydroxy-2-naphthoyl-CoA + H2O <=> 1,4-Dihydroxy-2-naphthoate + CoA (R07262, EC 3.1.2.28). Catalysed by 1,4-dihydroxy-2-naphthoyl-CoA hydrolase: ydiI (EnteroDNA1_00274).
Step 8: 1,4-Dihydroxy-2-naphthoate + all-trans-Polyprenyl diphosphate <=> Demethylmenaquinol. all-trans-Polyprenyl diphosphate + 1,4-Dihydroxy-2-naphthoate <=> Demethylmenaquinol + Diphosphate + CO2 (R10757, EC 2.5.1.74). Catalysed by 1,4-dihydroxy-2-naphthoate polyprenyltransferase: menA (EnteroDNA1_02667).
Step 9: Demethylmenaquinol <=> Menaquinol. Reaction R09736.

Siroheme biosynthesis, glutamyl-tRNA => siroheme (module M00846, partly present)
Step 1: L-Glutamyl-tRNA(Glu) <=> (S)-4-Amino-5-oxopentanoate. Reaction R04109 (hemA), as in step 2 of module M00121.
Step 2: (S)-4-Amino-5-oxopentanoate <=> 5-Aminolevulinate. Reaction R02272.
Step 3: 5-Aminolevulinate <=> Porphobilinogen. Reaction R00036 (hemB), as in step 4 of module M00121.
Step 4: Porphobilinogen <=> Hydroxymethylbilane. Reaction R00084 (hemC), as in step 5 of module M00121.
Step 5: Hydroxymethylbilane <=> Uroporphyrinogen III. Reaction R03165 (hemD), as in step 6 of module M00121.
Step 6: Uroporphyrinogen III <=> Precorrin 2. 2 S-Adenosyl-L-methionine + Uroporphyrinogen III <=> 2 S-Adenosyl-L-homocysteine + Precorrin 2 (R03194, EC 2.1.1.107). Catalysed by uroporphyrin-III C-methyltransferase / precorrin-2 dehydrogenase / sirohydrochlorin ferrochelatase: cysG_1 (EnteroDNA1_01906), cysG_2 (EnteroDNA1_02430); uroporphyrin-III C-methyltransferase: hemX (EnteroDNA1_02598).
Step 7: Precorrin 2 <=> Sirohydrochlorin. Precorrin 2 + NAD+ <=> Sirohydrochlorin + NADH + H+ (R03947, EC 1.3.1.76). Catalysed by uroporphyrin-III C-methyltransferase / precorrin-2 dehydrogenase / sirohydrochlorin ferrochelatase: cysG_1, cysG_2.
Step 8: Sirohydrochlorin <=> Siroheme. Siroheme + 2 H+ <=> Fe2+ + Sirohydrochlorin (R02864, EC 4.99.1.4). Catalysed by uroporphyrin-III C-methyltransferase / precorrin-2 dehydrogenase / sirohydrochlorin ferrochelatase: cysG_1, cysG_2.

Phenylacetate degradation, phenylaxetate => acetyl-CoA/succinyl-CoA (module M00878, partly present)
Step 1: Phenylacetic acid <=> Phenylacetyl-CoA. ATP + Phenylacetic acid + CoA <=> AMP + Diphosphate + Phenylacetyl-CoA (R02539, EC 6.2.1.30). Catalysed by phenylacetate-CoA ligase: paaK (EnteroDNA1_00475).
Step 2: Phenylacetyl-CoA <=> 2-(1,2-Epoxy-1,2-dihydrophenyl)acetyl-CoA. Phenylacetyl-CoA + Oxygen + NADPH + H+ <=> 2-(1,2-Epoxy-1,2-dihydrophenyl)acetyl-CoA + H2O + NADP+ (R09838, EC 1.14.13.149). Catalysed by ring-1,2-phenylacetyl-CoA epoxidase subunit PaaA: paaA (EnteroDNA1_00465); ring-1,2-phenylacetyl-CoA epoxidase subunit PaaB: paaB (EnteroDNA1_00466); ring-1,2-phenylacetyl-CoA epoxidase subunit PaaC: paaC (EnteroDNA1_00467); ring-1,2-phenylacetyl-CoA epoxidase subunit PaaD: paaD (EnteroDNA1_00468); ring-1,2-phenylacetyl-CoA epoxidase subunit PaaE: paaE (EnteroDNA1_00469).
Step 3: 2-(1,2-Epoxy-1,2-dihydrophenyl)acetyl-CoA <=> 2-Oxepin-2(3H)-ylideneacetyl-CoA (R09837, EC 5.3.3.18). Catalysed by 2-(1,2-epoxy-1,2-dihydrophenyl)acetyl-CoA isomerase: paaG (EnteroDNA1_00471).
Step 4: 2-Oxepin-2(3H)-ylideneacetyl-CoA <=> 3-Oxo-5,6-dehydrosuberyl-CoA semialdehyde. Reaction R09836.
Step 5: 3-Oxo-5,6-dehydrosuberyl-CoA semialdehyde <=> 3-Oxo-5,6-dehydrosuberyl-CoA. Reaction R09820.
Step 6: 3-Oxo-5,6-dehydrosuberyl-CoA <=> 5-Carboxy-2-pentenoyl-CoA. 3-Oxo-5,6-dehydrosuberyl-CoA + CoA <=> 5-Carboxy-2-pentenoyl-CoA + Acetyl-CoA (R09839, EC 2.3.1.223). Catalysed by 2-(1,2-epoxy-1,2-dihydrophenyl)acetyl-CoA isomerase: paaG.
Step 7: 5-Carboxy-2-pentenoyl-CoA <=> (3S)-3-Hydroxyadipyl-CoA. 5-Carboxy-2-pentenoyl-CoA + H2O <=> (3S)-3-Hydroxyadipyl-CoA (R06942, EC 4.2.1.17). Catalysed by enoyl-CoA hydratase: paaF_1; 3-hydroxyacyl-CoA dehydrogenase / enoyl-CoA hydratase / 3-hydroxybutyryl-CoA epimerase: fadJ; 3-hydroxyacyl-CoA dehydrogenase / enoyl-CoA hydratase / 3-hydroxybutyryl-CoA epimerase / enoyl-CoA isomerase: fadB.
Step 8: (3S)-3-Hydroxyadipyl-CoA <=> 3-Oxoadipyl-CoA. (3S)-3-Hydroxyadipyl-CoA + NAD+ <=> 3-Oxoadipyl-CoA + NADH + H+ (R06941, EC 1.1.1.35). Catalysed by 3-hydroxyacyl-CoA dehydrogenase / enoyl-CoA hydratase / 3-hydroxybutyryl-CoA epimerase: fadJ; 3-hydroxyacyl-CoA dehydrogenase / enoyl-CoA hydratase / 3-hydroxybutyryl-CoA epimerase / enoyl-CoA isomerase: fadB.
Step 9: 3-Oxoadipyl-CoA <=> Succinyl-CoA. Reaction R00829.

De novo pyrimidine biosynthesis, glutamine (+ PRPP) => UMP (module M00051, partly present)
Step 1: L-Glutamine <=> Carbamoyl phosphate. 2 ATP + L-Glutamine + HCO3- + H2O <=> 2 ADP + Orthophosphate + L-Glutamate + Carbamoyl phosphate (R00575, EC 6.3.5.5). Catalysed by carbamoyl-phosphate synthase large subunit: carB (EnteroDNA1_03447); carbamoyl-phosphate synthase small subunit: carA (EnteroDNA1_03446).
Step 2: Carbamoyl phosphate <=> N-Carbamoyl-L-aspartate. Carbamoyl phosphate + L-Aspartate <=> Orthophosphate + N-Carbamoyl-L-aspartate (R01397, EC 2.1.3.2). Catalysed by aspartate carbamoyltransferase catalytic subunit: pyrB (EnteroDNA1_03255); aspartate carbamoyltransferase regulatory subunit: pyrI (EnteroDNA1_03254).
Step 3: N-Carbamoyl-L-aspartate <=> (S)-Dihydroorotate. Reaction R01993.
Step 4: (S)-Dihydroorotate <=> Orotate. (S)-Dihydroorotate + Quinone <=> Orotate + Hydroquinone (R01868, EC 1.3.5.2). Catalysed by dihydroorotate dehydrogenase: pyrD (EnteroDNA1_04235).
Step 5: Orotate + 5-Phospho-alpha-D-ribose 1-diphosphate <=> Orotidine 5'-phosphate. Orotidine 5'-phosphate + Diphosphate <=> Orotate + 5-Phospho-alpha-D-ribose 1-diphosphate (R01870, EC 2.4.2.10). Catalysed by orotate phosphoribosyltransferase: pyrE (EnteroDNA1_02877).
Step 6: Orotidine 5'-phosphate <=> UMP. Orotidine 5'-phosphate <=> UMP + CO2 (R00965, EC 4.1.1.23). Catalysed by orotidine-5'-phosphate decarboxylase: pyrF (EnteroDNA1_00856).

Methylcitrate cycle (module M00982, partly present)
Step 1: Oxaloacetate + Propanoyl-CoA <=> 2-Methylcitrate. Reaction R00931.
Step 2: 2-Methylcitrate <=> 2-Methyl-trans-aconitate. Reaction R11263.
Step 3: 2-Methyl-trans-aconitate <=> (Z)-But-2-ene-1,2,3-tricarboxylate. Reaction R11264.
Step 4: (Z)-But-2-ene-1,2,3-tricarboxylate <=> (2S,3R)-3-Hydroxybutane-1,2,3-tricarboxylate. (2S,3R)-3-Hydroxybutane-1,2,3-tricarboxylate <=> (Z)-But-2-ene-1,2,3-tricarboxylate + H2O (R04425, EC 4.2.1.99). Catalysed by aconitate hydratase 2 / 2-methylisocitrate dehydratase: acnB.
Step 5: (2S,3R)-3-Hydroxybutane-1,2,3-tricarboxylate <=> Succinate. (2S,3R)-3-Hydroxybutane-1,2,3-tricarboxylate <=> Pyruvate + Succinate (R00409, EC 4.1.3.30). Catalysed by isocitrate/methylisocitrate lyase: aceA.
Step 6: Succinate <=> Fumarate. Reaction R02164 (sdhA, sdhB, sdhD, frdA, frdB, frdC, frdD), as in step 8 of module M00009.
Step 7: Fumarate <=> (S)-Malate. Reaction R01082 (fumC), as in step 9 of module M00009.
Step 8: (S)-Malate <=> Oxaloacetate. Reaction R00342 (mdh), as in step 10 of module M00009.

Deoxyribonucleotide biosynthesis, ADP/GDP/CDP/UDP => dATP/dGTP/dCTP/dUTP (module M00053, partly present)
Step 1: ADP <=> dADP. Reaction R02017.
Step 2: dADP <=> dATP. ATP + dADP <=> ADP + dATP (R01137, EC 2.7.4.6). Catalysed by nucleoside-diphosphate kinase: ndk.
Step 3: New starting compound: GDP <=> dGDP. Reaction R02019.
Step 4: dGDP <=> dGTP. ATP + dGDP <=> ADP + dGTP (R01857, EC 2.7.4.6). Catalysed by nucleoside-diphosphate kinase: ndk.
Step 5: New starting compound: CDP <=> dCDP. Reaction R02024.
Step 6: dCDP <=> dCTP. ATP + dCDP <=> ADP + dCTP (R02326, EC 2.7.4.6). Catalysed by nucleoside-diphosphate kinase: ndk.
Step 7: New starting compound: UDP <=> dUDP. Reaction R02018.
Step 8: dUDP <=> dUTP. Reaction R02331 (ndk), as in step 2 of module M00938.

Glucuronate degradation, glucuronate => pyruvate + glyceraldehyde-3P (module M00061, partly present)
Step 1: D-Glucuronate <=> D-Fructuronate (R01482, EC 5.3.1.12). Catalysed by glucuronate isomerase: uxaC.
Step 2: D-Fructuronate <=> D-Mannonate. D-Mannonate + NAD+ <=> D-Fructuronate + NADH + H+ (R02454, EC 1.1.1.57). Catalysed by fructuronate reductase: por_1 (EnteroDNA1_00445).
Step 3: D-Mannonate <=> 2-Dehydro-3-deoxy-D-gluconate. Reaction R05606.
Step 4: 2-Dehydro-3-deoxy-D-gluconate <=> 2-Dehydro-3-deoxy-6-phospho-D-gluconate. Reaction R01541 (kdgK_2), as in step 4 of module M00631.
Step 5: 2-Dehydro-3-deoxy-6-phospho-D-gluconate <=> Pyruvate + D-Glyceraldehyde 3-phosphate. Reaction R05605 (eda), as in step 5 of module M00631.

NAD biosynthesis, aspartate => quinolinate => NAD (module M00115, partly present)
Step 1: L-Aspartate <=> Iminoaspartate. Reaction R00481 or R07410 or R07407.
Step 2: Iminoaspartate <=> Quinolinate. Quinolinate + 2 H2O + Orthophosphate <=> Iminoaspartate + Glycerone phosphate (R04292, EC 2.5.1.72). Catalysed by quinolinate synthase: nadA (EnteroDNA1_04035).
Step 3: Quinolinate <=> Nicotinate D-ribonucleotide. Nicotinate D-ribonucleotide + Diphosphate + CO2 <=> Quinolinate + 5-Phospho-alpha-D-ribose 1-diphosphate (R03348, EC 2.4.2.19). Catalysed by nicotinate-nucleotide pyrophosphorylase (carboxylating): nadC (EnteroDNA1_03509).
Step 4: Nicotinate D-ribonucleotide <=> Deamino-NAD+. ATP + Nicotinate D-ribonucleotide <=> Diphosphate + Deamino-NAD+ (R03005, EC 2.7.7.1, 2.7.7.18). Catalysed by nicotinate-nucleotide adenylyltransferase: nadD (EnteroDNA1_03957); HTH-type transcriptional regulator, transcriptional repressor of NAD biosynthesis genes: nadR (EnteroDNA1_03410).
Step 5: Deamino-NAD+ <=> NAD+. ATP + Deamino-NAD+ + Ammonia <=> AMP + Diphosphate + NAD+ (R00189, EC 6.3.1.5). Catalysed by NAD+ synthase: nadE (EnteroDNA1_00223).

Pantothenate biosynthesis, valine/L-aspartate => pantothenate (module M00119, partly present)
Step 1: L-Valine <=> 3-Methyl-2-oxobutanoic acid. Reaction R01214 (ilvE), as in step 5 of module M00019.
Step 2: 3-Methyl-2-oxobutanoic acid <=> 2-Dehydropantoate. 5,10-Methylenetetrahydrofolate + 3-Methyl-2-oxobutanoic acid + H2O <=> Tetrahydrofolate + 2-Dehydropantoate (R01226, EC 2.1.2.11). Catalysed by 3-methyl-2-oxobutanoate hydroxymethyltransferase: panB (EnteroDNA1_03536).
Step 3: 2-Dehydropantoate <=> (R)-Pantoate. Reaction R02472.
Step 4: New starting compound: L-Aspartate <=> beta-Alanine. L-Aspartate <=> beta-Alanine + CO2 (R00489, EC 4.1.1.11). Catalysed by aspartate 1-decarboxylase: panD (EnteroDNA1_03534).
Step 5: (R)-Pantoate + beta-Alanine <=> Pantothenate. ATP + (R)-Pantoate + beta-Alanine <=> AMP + Diphosphate + Pantothenate (R02473, EC 6.3.2.1). Catalysed by pantoate--beta-alanine ligase: panC (EnteroDNA1_03535).

Arginine succinyltransferase pathway, arginine => glutamate (module M00879, partly present)
Step 1: L-Arginine <=> N2-Succinyl-L-arginine. Succinyl-CoA + L-Arginine <=> CoA + N2-Succinyl-L-arginine (R00832, EC 2.3.1.109). Catalysed by arginine N-succinyltransferase: astA (EnteroDNA1_00215).
